Cardiolipin Biosynthesis CL(i-16:0/i-17:0/i-17:0/18:0) (SMP0459773)

Organism: Homo sapiens
Category: Metabolite Pathway / Metabolic

Description:
Cardiolipin (CL) is an important component of the inner mitochondrial membrane where it constitutes about 20% of the total lipid composition. It is essential for the optimal function of numerous enzymes that are involved in mitochondrial energy metabolism (Wikipedia). Cardiolipin biosynthesis occurs mainly in the mitochondria, but there also exists an alternative synthesis route for CDP-diacylglycerol that takes place in the endoplasmic reticulum. This second route may supplement this pathway. All membrane-localized enzymes are coloured dark green in the image. First, dihydroxyacetone phosphate (or glycerone phosphate) from glycolysis is used by the cytosolic enzyme glycerol-3-phosphate dehydrogenase [NAD(+)] to synthesize sn-glycerol 3-phosphate. Second, the mitochondrial outer membrane enzyme glycerol-3-phosphate acyltransferase esterifies an acyl-group to the sn-1 position of sn-glycerol 3-phosphate to form 1-acyl-sn-glycerol 3-phosphate (lysophosphatidic acid or LPA). Third, the enzyme 1-acyl-sn-glycerol-3-phosphate acyltransferase converts LPA into phosphatidic acid (PA or 1,2-diacyl-sn-glycerol 3-phosphate) by esterifying an acyl-group to the sn-2 position of the glycerol backbone. PA is then transferred to the inner mitochondrial membrane to continue cardiolipin synthesis. Fourth, magnesium-dependent phosphatidate cytidylyltransferase catalyzes the conversion of PA into CDP-diacylglycerol. Fifth, CDP-diacylglycerol--glycerol-3-phosphate 3-phosphatidyltransferase synthesizes phosphatidylglycerophosphate (PGP). Sixth, phosphatidylglycerophosphatase and protein-tyrosine phosphatase dephosphorylates PGP to form phosphatidylglycerol (PG). Last, cardiolipin synthase catalyzes the synthesis of cardiolipin by transferring a phosphatidyl group from a second CDP-diacylglycerol to PG. It requires a divalent metal cation cofactor.

Reactions among these elements:
1. Dihydroxyacetone phosphate + NADH => Glycerol 3-phosphate + NAD; catalysed by Glycerol-3-phosphate dehydrogenase [NAD(+)], cytoplasmic (GPD1)

Proteins:
Glycerol-3-phosphate dehydrogenase [NAD(+)], cytoplasmic (GPD1, P21695); 1-Acyl-sn-glycerol-3-phosphate acyltransferase epsilon (AGPAT5, Q9NUQ2); Phosphatidate cytidylyltransferase 2 (CDS2, O95674); CDP-diacylglycerol--glycerol-3-phosphate 3-phosphatidyltransferase, mitochondrial (PGS1, Q32NB8); Phosphatidylglycerophosphatase and protein-tyrosine phosphatase 1 (PTPMT1, Q8WUK0); Cardiolipin synthase (CRLS1, Q9UJA2); Glycerol-3-phosphate acyltransferase

Genes in the diagram:
GPAM

Metabolites:
CDP-DG(i-16:0/i-17:0); Coenzyme A; Cytidine monophosphate; Cytidine triphosphate; Dihydroxyacetone phosphate; Glycerol 3-phosphate; Hydrogen Ion; Isoheptadecanoyl-CoA; Isohexadecanoyl-CoA; NAD; NADH; PG(16:0/16:0); Phosphate; Pyrophosphate; Water

References:
PMID 16678169, PMID 21173190, PMID 22409430, PMID 16460752, PMID 24549054, PMID 7772607, PMID 14702039, PMID 17974005